One subsystem of GCA_002959915.1 (dienerlab/2026_strain_course), a genome-scale metabolic model of an organism or community that the file does not name: 13 reactions and 2 genes.

1. Adenosine aminohydrolase, EC 3.5.4.4
   H2O + H+ + Adenosine -> NH3 + Inosine  (cytosol)

2. inosine:phosphate alpha-D-ribosyltransferase, EC 2.4.2.1
   Phosphate + Inosine <-> Ribose 1-phosphate + HYXN  (cytosol)
   Genes: PPDE01000008_1_346

3. Deoxyinosine:orthophosphate ribosyltransferase, EC 2.4.2.2, 2.4.2.4
   Phosphate + Deoxyinosine <-> deoxyribose-1-phosphate + HYXN  (cytosol)
   Genes: PPDE01000001_1_157 or PPDE01000008_1_346

4. Deoxyguanosine:orthophosphate ribosyltransferase, EC 2.4.2.2, 2.4.2.4
   Phosphate + Deoxyguanosine <-> Guanine + deoxyribose-1-phosphate  (cytosol)
   Genes: PPDE01000001_1_157 or PPDE01000008_1_346

5. guanosine:phosphate alpha-D-ribosyltransferase, EC 2.4.2.1
   Phosphate + Guanosine <-> Ribose 1-phosphate + Guanine  (cytosol)
   Genes: PPDE01000008_1_346

6. Adenosine:phosphate alpha-D-ribosyltransferase, EC 2.4.2.1
   Phosphate + Adenosine <-> Ribose 1-phosphate + Adenine  (cytosol)
   Genes: PPDE01000008_1_346

7. Deoxyadenosine:orthophosphate ribosyltransferase, EC 2.4.2.1
   Phosphate + Deoxyadenosine <-> Adenine + deoxyribose-1-phosphate  (cytosol)
   Genes: PPDE01000008_1_346

8. deoxyuridine:orthophosphate 2-deoxy-D-ribosyltransferase, EC 2.4.2.2, 2.4.2.4
   Phosphate + Deoxyuridine <-> Uracil + deoxyribose-1-phosphate  (cytosol)
   Genes: PPDE01000001_1_157 or PPDE01000008_1_346

9. purine-nucleoside:phosphate ribosyltransferase, EC 2.4.2.1
   Phosphate + Nebularine <-> Ribose 1-phosphate + Purine  (cytosol)
   Genes: PPDE01000008_1_346

10. N-Ribosylnicotinamide:orthophosphate ribosyltransferase, EC 2.4.2.1
   Phosphate + N-Ribosylnicotinamide -> H+ + Ribose 1-phosphate + Nicotinamide  (cytosol)
   Genes: PPDE01000008_1_346

11. Nicotinate D-ribonucleoside:orthophosphate ribosyltransferase, EC 2.4.2.1
   Phosphate + Nicotinate D-ribonucleoside -> H+ + Ribose 1-phosphate + Niacin  (cytosol)
   Genes: PPDE01000008_1_346

12. Xanthosine:orthophosphate ribosyltransferase, EC 2.4.2.1
   Phosphate + Xanthosine -> Ribose 1-phosphate + XAN  (cytosol)
   Genes: PPDE01000008_1_346

13. Deoxyadenosine aminohydrolase, EC 3.5.4.4
   H2O + H+ + Deoxyadenosine -> NH3 + Deoxyinosine  (cytosol)

Subsystem: adenine and adenosine salvage V